Propanoate metabolism in Ligilactobacillus murinus ASF361
Subsystem of Lactobacillus murinus ASF361 (Tjmoutinho/Lactobacillus), a genome-scale metabolic model of Ligilactobacillus murinus ASF361. It holds 8 reactions and 10 genes.
The model file names no subsystems; reactions are grouped by the subsystem or pathway that their identifiers have in BiGG, VMH, KEGG or MetaCyc, so a group may be only a fragment of its pathway.

1. (S)-2-Methyl-3-oxopropanoyl-CoA:pyruvate carboxyltransferase (rxn00678_c), EC 2.1.3.1
   Pyruvate + D-methylmalonyl-CoA <=> Oxaloacetate + Propionyl-CoA  (cytosol)
   Genes: 1235801_._4_._peg_._265

2. Malonyl-CoA:pyruvate carboxytransferase (rxn00258_c), EC 2.1.3.1
   Pyruvate + Malonyl-CoA <=> Acetyl-CoA + Oxaloacetate  (cytosol)
   Genes: 1235801_._4_._peg_._265

3. propanoyl-CoA:formate C-propanoyltransferase (rxn04794_c), EC 2.3.1.-, 2.3.1.54
   CoA + 2-Oxobutyrate <=> Formate + Propionyl-CoA  (cytosol)
   Genes: 1235801_._4_._peg_._1046

4. propanoyl-CoA:phosphate propanoyltransferase (rxn00670_c), EC 2.3.1.-, 2.3.1.222, 2.3.1.8
   Phosphate + Propionyl-CoA <=> CoA + Propionyl phosphate  (cytosol)
   Genes: 1235801_._4_._peg_._1930

5. ATP:propanoate phosphotransferase (rxn00985_c), EC 2.7.2.1, 2.7.2.15
   ATP + Propionate <=> ADP + Propionyl phosphate  (cytosol)
   Genes: 1235801_._4_._peg_._1436 or 1235801_._4_._peg_._1488 or 1235801_._4_._peg_._1860

6. 3-oxopropanoate:NADP+ oxidoreductase (CoA-malonylating) (rxn00532_c), EC 1.2.1.-, 1.2.1.18, 1.2.1.75
   NADP + CoA + 3-Oxopropanoate <=> NADPH + H+ + Malonyl-CoA  (cytosol)
   Genes: 1235801_._4_._peg_._343

7. (S)-Methylmalonyl-CoA hydrolase (rxn01995_c), EC 3.1.2.17
   H2O + D-methylmalonyl-CoA <=> CoA + H+ + Methylmalonate  (cytosol)
   Genes: 1235801_._4_._peg_._1036

8. 2-Hydroxybutyrate:NAD+ oxidoreductase (rxn00741_c), EC 1.1.1.27
   NAD + 2-Hydroxybutyrate <=> NADH + H+ + 2-Oxobutyrate  (cytosol)
   Genes: 1235801_._4_._peg_._1301 or 1235801_._4_._peg_._647

Genes: 1235801_._4_._peg_._265, 1235801_._4_._peg_._1046, 1235801_._4_._peg_._343, 1235801_._4_._peg_._1930, 1235801_._4_._peg_._1436, 1235801_._4_._peg_._1488, 1235801_._4_._peg_._1860, 1235801_._4_._peg_._1036, 1235801_._4_._peg_._1301, 1235801_._4_._peg_._647